One subsystem of AGORA2 Escherichia coli O45 H2 str 03 EN 705, a genome-scale metabolic model of Escherichia coli O45 H2 str 03 EN 705, version 2.01: 1136 reactions (part 3 of 5).

447. beta-glucuronidase reaction product export Dihydroxyvoriconazole, periplasmatic
   Dihydroxyvoriconazole [cytosol] -> Dihydroxyvoriconazole [periplasm]

448. Dihydroxyvoriconazole diffusion extracellular to periplasm
   Dihydroxyvoriconazole [extracellular space] <-> Dihydroxyvoriconazole [periplasm]

449. 2-deoxy-D-ribose diffusion extracellular to periplasm
   2-deoxy-D-ribose [extracellular space] <-> 2-deoxy-D-ribose [periplasm]

450. Deoxyribose transport via ABC system, periplasmatic
   ATP [cytosol] + 2-deoxy-D-ribose [periplasm] + Water [cytosol] -> ADP [cytosol] + 2-deoxy-D-ribose [cytosol] + proton [cytosol] + hydrogenphosphate [cytosol]

451. Deoxyuridine diffusion extracellular to periplasm
   Deoxyuridine [extracellular space] <-> Deoxyuridine [periplasm]

452. deoxyuridine transport in via proton symport, periplasmatic
   Deoxyuridine [periplasm] + proton [periplasm] -> Deoxyuridine [cytosol] + proton [cytosol]

453. Dextrorphan O-Glucuronide diffusion extracellular to periplasm
   Dextrorphan O-Glucuronide [extracellular space] <-> Dextrorphan O-Glucuronide [periplasm]

454. Glucuronate transport in via proton symport Dextrorphan O-Glucuronide, periplasmatic
   Dextrorphan O-Glucuronide [periplasm] + proton [periplasm] -> Dextrorphan O-Glucuronide [cytosol] + proton [cytosol]

455. beta-glucuronidase reaction product export Dextrorphan, periplasmatic
   Dextrorphan [cytosol] -> Dextrorphan [periplasm]

456. Dextrorphan diffusion extracellular to periplasm
   Dextrorphan [extracellular space] <-> Dextrorphan [periplasm]

457. Efavirenz Glucuronide diffusion extracellular to periplasm
   Efavirenz Glucuronide [extracellular space] <-> Efavirenz Glucuronide [periplasm]

458. Glucuronate transport in via proton symport Efavirenz Glucuronide, periplasmatic
   Efavirenz Glucuronide [periplasm] + proton [periplasm] -> Efavirenz Glucuronide [cytosol] + proton [cytosol]

459. beta-glucuronidase reaction product export Efavirenz, periplasmatic
   Efavirenz [cytosol] -> Efavirenz [periplasm]

460. Efavirenz diffusion extracellular to periplasm
   Efavirenz [extracellular space] <-> Efavirenz [periplasm]

461. Eltrombopag Glucuronide (M2) diffusion extracellular to periplasm
   Eltrombopag Glucuronide (M2) [extracellular space] <-> Eltrombopag Glucuronide (M2) [periplasm]

462. Glucuronate transport in via proton symport Eltrombopag Glucuronide (M2), periplasmatic
   Eltrombopag Glucuronide (M2) [periplasm] + proton [periplasm] -> Eltrombopag Glucuronide (M2) [cytosol] + proton [cytosol]

463. Eltrombopag M3 (Glucuronide Conjugate) diffusion extracellular to periplasm
   Eltrombopag M3 (Glucuronide Conjugate) [extracellular space] <-> Eltrombopag M3 (Glucuronide Conjugate) [periplasm]

464. Glucuronate transport in via proton symport Eltrombopag M3 (Glucuronide Conjugate), periplasmatic
   Eltrombopag M3 (Glucuronide Conjugate) [periplasm] + proton [periplasm] -> Eltrombopag M3 (Glucuronide Conjugate) [cytosol] + proton [cytosol]

465. Eltrombopag M4 (Glucuronide Conjugate) diffusion extracellular to periplasm
   Eltrombopag M4 (Glucuronide Conjugate) [extracellular space] <-> Eltrombopag M4 (Glucuronide Conjugate) [periplasm]

466. Glucuronate transport in via proton symport Eltrombopag M4 (Glucuronide Conjugate), periplasmatic
   Eltrombopag M4 (Glucuronide Conjugate) [periplasm] + proton [periplasm] -> Eltrombopag M4 (Glucuronide Conjugate) [cytosol] + proton [cytosol]

467. beta-glucuronidase reaction product export Eltrombopag, periplasmatic
   Eltrombopag [cytosol] -> Eltrombopag [periplasm]

468. Eltrombopag diffusion extracellular to periplasm
   Eltrombopag [extracellular space] <-> Eltrombopag [periplasm]

469. 17beta-estradiol 3-glucosiduronic acid diffusion extracellular to periplasm
   17beta-estradiol 3-glucosiduronic acid [extracellular space] <-> 17beta-estradiol 3-glucosiduronic acid [periplasm]

470. Glucuronate transport in via proton symport estradiol-17-glucuronide, periplasmatic
   17beta-estradiol 3-glucosiduronic acid [periplasm] + proton [periplasm] -> 17beta-estradiol 3-glucosiduronic acid [cytosol] + proton [cytosol]

471. beta-glucuronidase reaction product export estradiol, periplasmatic
   Estradiol c [cytosol] -> Estradiol c [periplasm]

472. estradiol diffusion extracellular to periplasm
   Estradiol c [extracellular space] <-> Estradiol c [periplasm]

473. 16-Glucuronide-estriol diffusion extracellular to periplasm
   16-Glucuronide-estriol [extracellular space] <-> 16-Glucuronide-estriol [periplasm]

474. Glucuronate transport in via proton symport estriol-16-glucuronide, periplasmatic
   16-Glucuronide-estriol [periplasm] + proton [periplasm] -> 16-Glucuronide-estriol [cytosol] + proton [cytosol]

475. beta-glucuronidase reaction product export estriol, periplasmatic
   Estriol c [cytosol] -> Estriol c [periplasm]

476. estriol diffusion extracellular to periplasm
   Estriol c [extracellular space] <-> Estriol c [periplasm]

477. estrone 3-glucosiduronic acid diffusion extracellular to periplasm
   estrone 3-glucosiduronic acid [extracellular space] <-> estrone 3-glucosiduronic acid [periplasm]

478. Glucuronate transport in via proton symport Estrone-3-glucuronide, periplasmatic
   estrone 3-glucosiduronic acid [periplasm] + proton [periplasm] -> estrone 3-glucosiduronic acid [cytosol] + proton [cytosol]

479. estrone diffusion extracellular to periplasm
   Estrone cytosol [extracellular space] <-> Estrone cytosol [periplasm]

480. beta-glucuronidase reaction product export estrone, periplasmatic
   Estrone cytosol [cytosol] -> Estrone cytosol [periplasm]

481. etha[c] diffusion extracellular to periplasm
   Ethanolamine [extracellular space] <-> Ethanolamine [periplasm]

482. Ethanolamine transport in via proton symport, periplasmatic
   Ethanolamine [periplasm] + proton [periplasm] -> Ethanolamine [cytosol] + proton [cytosol]

483. ethanesulfonate diffusion extracellular to periplasm
   ethanesulfonate [extracellular space] <-> ethanesulfonate [periplasm]

484. ethanesulfonate transport via ABC system, periplasmatic
   ATP [cytosol] + ethanesulfonate [periplasm] + Water [cytosol] -> ADP [cytosol] + ethanesulfonate [cytosol] + proton [cytosol] + hydrogenphosphate [cytosol]

485. ethanol diffusion extracellular to periplasm
   Ethanol [extracellular space] <-> Ethanol [periplasm]

486. ethanol reversible transport via proton symport, periplasmatic
   Ethanol [periplasm] + proton [periplasm] <-> Ethanol [cytosol] + proton [cytosol]

487. Ezetimibe Glucuronide diffusion extracellular to periplasm
   Ezetimibe Glucuronide [extracellular space] <-> Ezetimibe Glucuronide [periplasm]

488. Glucuronate transport in via proton symport Ezetimibe Glucuronide, periplasmatic
   Ezetimibe Glucuronide [periplasm] + proton [periplasm] -> Ezetimibe Glucuronide [cytosol] + proton [cytosol]

489. beta-glucuronidase reaction product export Ezetimibe, periplasmatic
   Ezetimibe [cytosol] -> Ezetimibe [periplasm]

490. Ezetimibe diffusion extracellular to periplasm
   Ezetimibe [extracellular space] <-> Ezetimibe [periplasm]

491. formaldehyde diffusion extracellular to periplasm
   formaldehyde [extracellular space] <-> formaldehyde [periplasm]

492. Free Diffusion, periplasmatic
   formaldehyde [periplasm] <-> formaldehyde [cytosol]

493. 5-Fluorocytosine diffusion extracellular to periplasm
   5-Fluorocytosine [extracellular space] <-> 5-Fluorocytosine [periplasm]

494. 5-fluorocytosine transport via Faciliated Diffusion, periplasmatic
   5-Fluorocytosine [periplasm] <-> 5-Fluorocytosine [cytosol]

495. Fe2+ diffusion extracellular to periplasm
   Fe2+ [extracellular space] <-> Fe2+ [periplasm]

496. iron (II) transport via ABC system, periplasmatic
   ATP [cytosol] + Fe2+ [periplasm] + Water [cytosol] -> ADP [cytosol] + Fe2+ [cytosol] + proton [cytosol] + hydrogenphosphate [cytosol]

497. Fe3+ diffusion extracellular to periplasm
   Fe3+ [extracellular space] <-> Fe3+ [periplasm]

498. iron (III) transport via ABC system, periplasmatic, EC 3.6.3.30
   ATP [cytosol] + Fe3+ [periplasm] + Water [cytosol] -> ADP [cytosol] + Fe3+ [cytosol] + proton [cytosol] + hydrogenphosphate [cytosol]

499. iron III transport, periplasmatic
   Fe3+ [periplasm] -> Fe3+ [cytosol]

500. Ferrichrome diffusion extracellular to periplasm
   Ferrichrome [extracellular space] <-> Ferrichrome [periplasm]

501. Ferrichrome transport via ABC module, periplasmatic, EC 3.6.3.34
   ATP [cytosol] + Ferrichrome [periplasm] + Water [cytosol] -> ADP [cytosol] + Ferrichrome [cytosol] + proton [cytosol] + hydrogenphosphate [cytosol]

502. Folate secretion, periplasmatic
   Folate [cytosol] -> Folate [periplasm]

503. Folate diffusion extracellular to periplasm
   Folate [extracellular space] <-> Folate [periplasm]

504. Formate diffusion extracellular to periplasm
   Formate [extracellular space] <-> Formate [periplasm]

505. formate transport in via proton symport, periplasmatic
   Formate [periplasm] + proton [periplasm] <-> Formate [cytosol] + proton [cytosol]

506. D-Fructuronate diffusion extracellular to periplasm
   D-Fructuronate [extracellular space] <-> D-Fructuronate [periplasm]

507. D-fructuronate transport via proton symport, reversible, periplasmatic
   D-Fructuronate [periplasm] + proton [periplasm] <-> D-Fructuronate [cytosol] + proton [cytosol]

508. D-Fructose diffusion extracellular to periplasm
   D-Fructose [extracellular space] <-> D-Fructose [periplasm]

509. D-fructose transport via PEP:Pyr PTS, periplasmatic
   D-Fructose [periplasm] + Phosphoenolpyruvate [cytosol] -> D-Fructose 1-phosphate [cytosol] + Pyruvate [cytosol]

510. L-Fucose 1-phosphate diffusion extracellular to periplasm
   L-Fucose 1-phosphate [extracellular space] <-> L-Fucose 1-phosphate [periplasm]

511. Fucose 1-phosphate transport via phosphate antiport, periplasmatic
   L-Fucose 1-phosphate [periplasm] + 2 hydrogenphosphate [cytosol] <-> L-Fucose 1-phosphate [cytosol] + 2 hydrogenphosphate [periplasm]

512. Fumarate diffusion extracellular to periplasm
   Fumarate [extracellular space] <-> Fumarate [periplasm]

513. Fumarate transport via proton symport (2 H), periplasmatic
   Fumarate [periplasm] + 2 proton [periplasm] -> Fumarate [cytosol] + 2 proton [cytosol]

514. Fumarate transport via diffusion, periplasmatic
   Fumarate [cytosol] <-> Fumarate [periplasm]

515. fumarate irreversible transport via symport, periplasmatic
   Fumarate [periplasm] + proton [periplasm] -> Fumarate [cytosol] + proton [cytosol]

516. fluvstatin-glucuronide diffusion extracellular to periplasm
   fluvstatin-glucuronide [extracellular space] <-> fluvstatin-glucuronide [periplasm]

517. Glucuronate transport in via proton symport fluvstatin-glucuronide, periplasmatic
   fluvstatin-glucuronide [periplasm] + proton [periplasm] -> fluvstatin-glucuronide [cytosol] + proton [cytosol]

518. des-isopropyl-dihydro-fluvastatin-tetranor-glucuronide diffusion extracellular to periplasm
   des-isopropyl-dihydro-fluvastatin-tetranor-glucuronide [extracellular space] <-> des-isopropyl-dihydro-fluvastatin-tetranor-glucuronide [periplasm]

519. Glucuronate transport in via proton symport des-isopropyl-dihydro-fluvastatin-tetranor-glucuronide, periplasmatic
   des-isopropyl-dihydro-fluvastatin-tetranor-glucuronide [periplasm] + proton [periplasm] -> des-isopropyl-dihydro-fluvastatin-tetranor-glucuronide [cytosol] + proton [cytosol]

520. beta-glucuronidase reaction product export des-isopropyl-dihydro-fluvastatin-tetranor, periplasmatic
   des-isopropyl-dihydro-fluvastatin-tetranor [cytosol] -> des-isopropyl-dihydro-fluvastatin-tetranor [periplasm]

521. des-isopropyl-dihydro-fluvastatin-tetranor diffusion extracellular to periplasm
   des-isopropyl-dihydro-fluvastatin-tetranor [extracellular space] <-> des-isopropyl-dihydro-fluvastatin-tetranor [periplasm]

522. beta-glucuronidase reaction product export fluvastatin, periplasmatic
   fluvastatin [cytosol] -> fluvastatin [periplasm]

523. fluvastatin diffusion extracellular to periplasm
   fluvastatin [extracellular space] <-> fluvastatin [periplasm]

524. D-Glucose 6-phosphate diffusion extracellular to periplasm
   D-Glucose 6-phosphate [extracellular space] <-> D-Glucose 6-phosphate [periplasm]

525. Glucose-6-phosphate transport via phosphate antiport, periplasmatic
   D-Glucose 6-phosphate [periplasm] + 2 hydrogenphosphate [cytosol] -> D-Glucose 6-phosphate [cytosol] + 2 hydrogenphosphate [periplasm]

526. D-Galactonate diffusion extracellular to periplasm
   D-Galactonate [extracellular space] <-> D-Galactonate [periplasm]

527. D-galactonate transport via proton symport, reversible, periplasmatic
   D-Galactonate [periplasm] + proton [periplasm] <-> D-Galactonate [cytosol] + proton [cytosol]

528. D-Galactarate diffusion extracellular to periplasm
   D-Galactarate [extracellular space] <-> D-Galactarate [periplasm]

529. galactarate transport in via proton symport, periplasmatic
   D-Galactarate [periplasm] + proton [periplasm] <-> D-Galactarate [cytosol] + proton [cytosol]

530. galactitol diffusion extracellular to periplasm
   galactitol [extracellular space] <-> galactitol [periplasm]

531. Galactitol transport via PEP:Pyr PTS, periplasmatic
   galactitol [periplasm] + Phosphoenolpyruvate [cytosol] -> Galactitol 1-phosphate [cytosol] + Pyruvate [cytosol]

532. galacturonate transport in via proton symport, periplasmatic
   D-Galacturonate [cytosol] + proton [cytosol] <-> D-Galacturonate [periplasm] + proton [periplasm]

533. D-Galacturonate diffusion extracellular to periplasm
   D-Galacturonate [extracellular space] <-> D-Galacturonate [periplasm]

534. D-Galactose diffusion extracellular to periplasm
   D-Galactose [extracellular space] <-> D-Galactose [periplasm]

535. D-galactose transport via ABC system, periplasmatic, EC 3.6.3.17
   ATP [cytosol] + D-Galactose [periplasm] + Water [cytosol] -> ADP [cytosol] + D-Galactose [cytosol] + proton [cytosol] + hydrogenphosphate [cytosol]

536. Galactose Transport (Uniport), periplasmatic
   D-Galactose [periplasm] <-> D-Galactose [cytosol]

537. D-Galactose Transport via Proton Symport, periplasmatic
   D-Galactose [periplasm] + 2 proton [periplasm] -> D-Galactose [cytosol] + 2 proton [cytosol]

538. D-Glucosamine diffusion extracellular to periplasm
   D-Glucosamine [extracellular space] <-> D-Glucosamine [periplasm]

539. D-glucosamine transport via PEP:Pyr PTS, periplasmatic
   D-Glucosamine [periplasm] + Phosphoenolpyruvate [cytosol] -> D-Glucosamine 6-phosphate [cytosol] + Pyruvate [cytosol]

540. gamma-butyrobetaine transport, periplasmatic
   gamma-butyrobetaine [cytosol] -> gamma-butyrobetaine [periplasm]

541. glucuronide-conjugate of 3-methoxy-acetaminophen diffusion extracellular to periplasm
   glucuronide-conjugate of 3-methoxy-acetaminophen [extracellular space] <-> glucuronide-conjugate of 3-methoxy-acetaminophen [periplasm]

542. Glucuronate transport in via proton symport glucuronide-conjugate of 3-methoxy-acetaminophen, periplasmatic
   glucuronide-conjugate of 3-methoxy-acetaminophen [periplasm] + proton [periplasm] -> glucuronide-conjugate of 3-methoxy-acetaminophen [cytosol] + proton [cytosol]

543. D-gluconate diffusion extracellular to periplasm
   D-gluconate [extracellular space] <-> D-gluconate [periplasm]

544. D-gluconate transport via proton symport, reversible, periplasmatic
   D-gluconate [periplasm] + proton [periplasm] <-> D-gluconate [cytosol] + proton [cytosol]

545. D-glucarate(2-) diffusion extracellular to periplasm
   D-glucarate(2-) [extracellular space] <-> D-glucarate(2-) [periplasm]

546. glucarate transport in via proton symport, periplasmatic
   D-glucarate(2-) [periplasm] + proton [periplasm] <-> D-glucarate(2-) [cytosol] + proton [cytosol]

547. D-glucuronate diffusion extracellular to periplasm
   D-glucuronate [extracellular space] <-> D-glucuronate [periplasm]

548. glucuronate transport in via proton symport, periplasmatic
   D-glucuronate [periplasm] + proton [periplasm] <-> D-glucuronate [cytosol] + proton [cytosol]

549. D-glucose diffusion extracellular to periplasm
   D-glucose [extracellular space] <-> D-glucose [periplasm]

550. D-glucose transport via ABC system, periplasmatic, EC 3.6.3.17
   ATP [cytosol] + D-glucose [periplasm] + Water [cytosol] -> ADP [cytosol] + D-glucose [cytosol] + proton [cytosol] + hydrogenphosphate [cytosol]

551. D-glucose transport via PEP:Pyr PTS, periplasmatic
   D-glucose [periplasm] + Phosphoenolpyruvate [cytosol] -> D-Glucose 6-phosphate [cytosol] + Pyruvate [cytosol]

552. L-glutamine diffusion extracellular to periplasm
   L-glutamine [extracellular space] <-> L-glutamine [periplasm]

553. L-glutamine transport via ABC system, periplasmatic, EC 3.6.3.21
   ATP [cytosol] + L-glutamine [periplasm] + Water [cytosol] -> ADP [cytosol] + L-glutamine [cytosol] + proton [cytosol] + hydrogenphosphate [cytosol]

554. L-glutamine reversible transport via proton symport, periplasmatic
   L-glutamine [periplasm] + proton [periplasm] <-> L-glutamine [cytosol] + proton [cytosol]

555. Galantamine Glucuronide diffusion extracellular to periplasm
   Galantamine Glucuronide [extracellular space] <-> Galantamine Glucuronide [periplasm]

556. Glucuronate transport in via proton symport Galantamine Glucuronide, periplasmatic
   Galantamine Glucuronide [periplasm] + proton [periplasm] -> Galantamine Glucuronide [cytosol] + proton [cytosol]

557. beta-glucuronidase reaction product export Galantamine, periplasmatic
   Galantamine [cytosol] -> Galantamine [periplasm]

558. Galantamine diffusion extracellular to periplasm
   Galantamine [extracellular space] <-> Galantamine [periplasm]

559. L-glutamate diffusion extracellular to periplasm
   L-glutamate [extracellular space] <-> L-glutamate [periplasm]

560. L-glutamate transport via ABC system, periplasmatic, EC 3.6.3.21
   ATP [cytosol] + L-glutamate [periplasm] + Water [cytosol] -> ADP [cytosol] + L-glutamate [cytosol] + proton [cytosol] + hydrogenphosphate [cytosol]

561. L-glutamate transport in via proton symport, periplasmatic
   L-glutamate [periplasm] + proton [periplasm] -> L-glutamate [cytosol] + proton [cytosol]

562. Major Facilitator (Mfs) Tcdb:2.A.18.6.3, periplasmatic
   L-glutamate [periplasm] + Sodium [periplasm] -> L-glutamate [cytosol] + Sodium [cytosol]

563. Glycyl-L-asparagine diffusion extracellular to periplasm
   Glycyl-L-asparagine [extracellular space] <-> Glycyl-L-asparagine [periplasm]

564. Glycyl-L-asparagine transport via ABC system, periplasmatic
   ATP [cytosol] + Glycyl-L-asparagine [periplasm] + Water [cytosol] -> ADP [cytosol] + Glycyl-L-asparagine [cytosol] + proton [cytosol] + hydrogenphosphate [cytosol]

565. Glycyl-L-aspartate diffusion extracellular to periplasm
   Glycyl-L-aspartate [extracellular space] <-> Glycyl-L-aspartate [periplasm]

566. Glycyl-L-aspartate transport via ABC system, periplasmatic
   ATP [cytosol] + Glycyl-L-aspartate [periplasm] + Water [cytosol] -> ADP [cytosol] + Glycyl-L-aspartate [cytosol] + proton [cytosol] + hydrogenphosphate [cytosol]

567. glycine betaine diffusion extracellular to periplasm
   glycine betaine [extracellular space] <-> glycine betaine [periplasm]

568. Glycine betaine transport via ABC system, periplasmatic
   ATP [cytosol] + glycine betaine [periplasm] + Water [cytosol] -> ADP [cytosol] + glycine betaine [cytosol] + proton [cytosol] + hydrogenphosphate [cytosol]

569. Glycine betaine transport via proton symport, reversible, periplasmatic
   glycine betaine [periplasm] + proton [periplasm] <-> glycine betaine [cytosol] + proton [cytosol]

570. Glycerol 3-phosphate diffusion extracellular to periplasm
   Glycerol 3-phosphate [extracellular space] <-> Glycerol 3-phosphate [periplasm]

571. sn-Glycerol 3-phosphate transport via ABC system, periplasmatic, EC 3.6.3.20
   ATP [cytosol] + Glycerol 3-phosphate [periplasm] + Water [cytosol] -> ADP [cytosol] + Glycerol 3-phosphate [cytosol] + proton [cytosol] + hydrogenphosphate [cytosol]

572. glycerol-3-phosphate transport in via proton symport irreversible, periplasmatic
   Glycerol 3-phosphate [periplasm] + proton [periplasm] -> Glycerol 3-phosphate [cytosol] + proton [cytosol]

573. glycolate diffusion extracellular to periplasm
   glycolate [extracellular space] <-> glycolate [periplasm]

574. glycolate transport via proton symport, reversible, periplasmatic
   glycolate [periplasm] + proton [periplasm] <-> glycolate [cytosol] + proton [cytosol]

575. Gly-Cys diffusion extracellular to periplasm
   Gly-Cys [extracellular space] <-> Gly-Cys [periplasm]

576. Gly-Cys ABC transporter, periplasmatic
   ATP [cytosol] + Gly-Cys [periplasm] + Water [cytosol] -> ADP [cytosol] + Gly-Cys [cytosol] + proton [cytosol] + hydrogenphosphate [cytosol]

577. Glycerol diffusion extracellular to periplasm
   Glycerol [extracellular space] <-> Glycerol [periplasm]

578. Glycerol Transport via Channel, periplasmatic
   Glycerol [cytosol] <-> Glycerol [periplasm]

579. Glycyl-L-glutamine diffusion extracellular to periplasm
   Glycyl-L-glutamine [extracellular space] <-> Glycyl-L-glutamine [periplasm]

580. Glycyl-L-glutamine transport via ABC system, periplasmatic
   ATP [cytosol] + Glycyl-L-glutamine [periplasm] + Water [cytosol] -> ADP [cytosol] + Glycyl-L-glutamine [cytosol] + proton [cytosol] + hydrogenphosphate [cytosol]

581. Glycyl-L-glutamate diffusion extracellular to periplasm
   Glycyl-L-glutamate [extracellular space] <-> Glycyl-L-glutamate [periplasm]

582. Glycyl-L-glutamate transport via ABC system, periplasmatic
   ATP [cytosol] + Glycyl-L-glutamate [periplasm] + Water [cytosol] -> ADP [cytosol] + Glycyl-L-glutamate [cytosol] + proton [cytosol] + hydrogenphosphate [cytosol]

583. Glycylleucine diffusion extracellular to periplasm
   Glycylleucine [extracellular space] <-> Glycylleucine [periplasm]

584. Transport of Glycylleucine by the Apical Pept1 Amino Acid Transporters, periplasmatic
   Glycylleucine [periplasm] + proton [periplasm] -> Glycylleucine [cytosol] + proton [cytosol]

585. Glycyl-L-methionine diffusion extracellular to periplasm
   Glycyl-L-methionine [extracellular space] <-> Glycyl-L-methionine [periplasm]

586. Glycyl-L-methionine transport via ABC system, periplasmatic
   ATP [cytosol] + Glycyl-L-methionine [periplasm] + Water [cytosol] -> ADP [cytosol] + Glycyl-L-methionine [cytosol] + proton [cytosol] + hydrogenphosphate [cytosol]

587. Glycylphenylalanine diffusion extracellular to periplasm
   Glycylphenylalanine [extracellular space] <-> Glycylphenylalanine [periplasm]

588. Glycyl-L-phenylalanine transport via ABC system, periplasmatic
   ATP [cytosol] + Glycylphenylalanine [periplasm] + Water [cytosol] -> ADP [cytosol] + Glycylphenylalanine [cytosol] + proton [cytosol] + hydrogenphosphate [cytosol]

589. Glycylproline diffusion extracellular to periplasm
   Glycylproline [extracellular space] <-> Glycylproline [periplasm]

590. Glycyl-L-proline transport via ABC system, periplasmatic
   ATP [cytosol] + Glycylproline [periplasm] + Water [cytosol] -> ADP [cytosol] + Glycylproline [cytosol] + proton [cytosol] + hydrogenphosphate [cytosol]

591. Glycyl-L-tyrosine diffusion extracellular to periplasm
   Glycyl-L-tyrosine [extracellular space] <-> Glycyl-L-tyrosine [periplasm]

592. Glycyl-L-tyrosine transport via ABC system, periplasmatic
   ATP [cytosol] + Glycyl-L-tyrosine [periplasm] + Water [cytosol] -> ADP [cytosol] + Glycyl-L-tyrosine [cytosol] + proton [cytosol] + hydrogenphosphate [cytosol]

593. Glycine diffusion extracellular to periplasm
   Glycine [extracellular space] <-> Glycine [periplasm]

594. Glycine Reversible Transport via Proton Symport, periplasmatic
   Glycine [periplasm] + proton [periplasm] <-> Glycine [cytosol] + proton [cytosol]

595. Gemfibrozil 1-O-Beta-Glucuronide diffusion extracellular to periplasm
   Gemfibrozil 1-O-Beta-Glucuronide [extracellular space] <-> Gemfibrozil 1-O-Beta-Glucuronide [periplasm]

596. Glucuronate transport in via proton symport Gemfibrozil 1-O-Beta-Glucuronide, periplasmatic
   Gemfibrozil 1-O-Beta-Glucuronide [periplasm] + proton [periplasm] -> Gemfibrozil 1-O-Beta-Glucuronide [cytosol] + proton [cytosol]

597. M3 Glucuronide diffusion extracellular to periplasm
   M3 Glucuronide [extracellular space] <-> M3 Glucuronide [periplasm]

598. Glucuronate transport in via proton symport M3 Glucuronide, periplasmatic
   M3 Glucuronide [periplasm] + proton [periplasm] -> M3 Glucuronide [cytosol] + proton [cytosol]

599. beta-glucuronidase reaction product export Gemfibrozil M3 (Benzoic Acid Metabolite), periplasmatic
   Gemfibrozil M3 (Benzoic Acid Metabolite) [cytosol] -> Gemfibrozil M3 (Benzoic Acid Metabolite) [periplasm]

600. Gemfibrozil M3 (Benzoic Acid Metabolite) diffusion extracellular to periplasm
   Gemfibrozil M3 (Benzoic Acid Metabolite) [extracellular space] <-> Gemfibrozil M3 (Benzoic Acid Metabolite) [periplasm]

601. M2 Glucuronide diffusion extracellular to periplasm
   M2 Glucuronide [extracellular space] <-> M2 Glucuronide [periplasm]

602. Glucuronate transport in via proton symport M2 Glucuronide, periplasmatic
   M2 Glucuronide [periplasm] + proton [periplasm] -> M2 Glucuronide [cytosol] + proton [cytosol]

603. beta-glucuronidase reaction product export Gemfibrozil M2 (Benzyl Alcohol Metabolite), periplasmatic
   Gemfibrozil M2 (Benzyl Alcohol Metabolite) [cytosol] -> Gemfibrozil M2 (Benzyl Alcohol Metabolite) [periplasm]

604. Gemfibrozil M2 (Benzyl Alcohol Metabolite) diffusion extracellular to periplasm
   Gemfibrozil M2 (Benzyl Alcohol Metabolite) [extracellular space] <-> Gemfibrozil M2 (Benzyl Alcohol Metabolite) [periplasm]

605. M1 Glucuronide diffusion extracellular to periplasm
   M1 Glucuronide [extracellular space] <-> M1 Glucuronide [periplasm]

606. Glucuronate transport in via proton symport M1 Glucuronide, periplasmatic
   M1 Glucuronide [periplasm] + proton [periplasm] -> M1 Glucuronide [cytosol] + proton [cytosol]

607. beta-glucuronidase reaction product export Gemfibrozil M1 (4-Ring Hydroxylated Metabolite), periplasmatic
   Gemfibrozil M1 (4-Ring Hydroxylated Metabolite) [cytosol] -> Gemfibrozil M1 (4-Ring Hydroxylated Metabolite) [periplasm]

608. Gemfibrozil M1 (4-Ring Hydroxylated Metabolite) diffusion extracellular to periplasm
   Gemfibrozil M1 (4-Ring Hydroxylated Metabolite) [extracellular space] <-> Gemfibrozil M1 (4-Ring Hydroxylated Metabolite) [periplasm]

609. beta-glucuronidase reaction product export Gemfibrozil, periplasmatic
   Gemfibrozil [cytosol] -> Gemfibrozil [periplasm]

610. Gemfibrozil diffusion extracellular to periplasm
   Gemfibrozil [extracellular space] <-> Gemfibrozil [periplasm]

611. Guanosine diffusion extracellular to periplasm
   Guanosine [extracellular space] <-> Guanosine [periplasm]

612. Guanosine Transport in via Proton Symport Reversible, periplasmatic
   Guanosine [periplasm] + proton [periplasm] <-> Guanosine [cytosol] + proton [cytosol]

613. glucuronide-thiomethyl-acetaminophen conjugate diffusion extracellular to periplasm
   glucuronide-thiomethyl-acetaminophen conjugate [extracellular space] <-> glucuronide-thiomethyl-acetaminophen conjugate [periplasm]

614. Glucuronate transport in via proton symport glucuronide-thiomethyl-acetaminophen conjugate, periplasmatic
   glucuronide-thiomethyl-acetaminophen conjugate [periplasm] + proton [periplasm] -> glucuronide-thiomethyl-acetaminophen conjugate [cytosol] + proton [cytosol]

615. Water diffusion extracellular to periplasm
   Water [extracellular space] <-> Water [periplasm]

616. H2O Transport via Diffusion, periplasmatic
   Water [periplasm] <-> Water [cytosol]

617. hydrogen transport, periplasmatic
   Hydrogen [cytosol] <-> Hydrogen [periplasm]

618. Hydrogen diffusion extracellular to periplasm
   Hydrogen [extracellular space] <-> Hydrogen [periplasm]

619. Hexadecanoate (n-C16:0) diffusion extracellular to periplasm
   Hexadecanoate (n-C16:0) [extracellular space] <-> Hexadecanoate (n-C16:0) [periplasm]

620. Hexadecanoate transport via proton symport, periplasmatic
   proton [periplasm] + Hexadecanoate (n-C16:0) [periplasm] -> proton [cytosol] + Hexadecanoate (n-C16:0) [cytosol]

621. hexanesulfonate diffusion extracellular to periplasm
   hexanesulfonate [extracellular space] <-> hexanesulfonate [periplasm]

622. hexanesulfonate transport via ABC system, periplasmatic
   ATP [cytosol] + Water [cytosol] + hexanesulfonate [periplasm] -> ADP [cytosol] + proton [cytosol] + hexanesulfonate [cytosol] + hydrogenphosphate [cytosol]

623. Mercury (Hg+2) ABC transporter, periplasmatic
   ATP [cytosol] + Water [cytosol] + Hg2+ [cytosol] -> ADP [cytosol] + proton [cytosol] + Hg2+ [periplasm] + hydrogenphosphate [cytosol]

624. Hg2+ diffusion extracellular to periplasm
   Hg2+ [extracellular space] <-> Hg2+ [periplasm]

625. L-histidine diffusion extracellular to periplasm
   L-histidine [extracellular space] <-> L-histidine [periplasm]

626. Transport of L-Histidine by Y+ Transporter, periplasmatic
   L-histidine [cytosol] <-> L-histidine [periplasm]

627. L-histidine transport via ABC system, periplasmatic, EC 3.6.3.21
   ATP [cytosol] + Water [cytosol] + L-histidine [periplasm] -> ADP [cytosol] + proton [cytosol] + L-histidine [cytosol] + hydrogenphosphate [cytosol]

628. L histidine transport in via proton symport, periplasmatic
   proton [periplasm] + L-histidine [periplasm] -> proton [cytosol] + L-histidine [cytosol]

629. Hesperetin 3,7-Diglucuronide diffusion extracellular to periplasm
   Hesperetin 3,7-Diglucuronide [extracellular space] <-> Hesperetin 3,7-Diglucuronide [periplasm]

630. Glucuronate transport in via proton symport Hesperetin 3 7-Diglucuronide, periplasmatic
   proton [periplasm] + Hesperetin 3,7-Diglucuronide [periplasm] -> proton [cytosol] + Hesperetin 3,7-Diglucuronide [cytosol]

631. Hesperetin 3-O-Glucuronide 7-Sulfate diffusion extracellular to periplasm
   Hesperetin 3-O-Glucuronide 7-Sulfate [extracellular space] <-> Hesperetin 3-O-Glucuronide 7-Sulfate [periplasm]

632. Glucuronate transport in via proton symport Hesperetin 3-O-Glucuronide 7-Sulfate, periplasmatic
   proton [periplasm] + Hesperetin 3-O-Glucuronide 7-Sulfate [periplasm] -> proton [cytosol] + Hesperetin 3-O-Glucuronide 7-Sulfate [cytosol]

633. Hesperetin 3-O-Glucuronide (Aglycone Of Hesperidin) diffusion extracellular to periplasm
   Hesperetin 3-O-Glucuronide (Aglycone Of Hesperidin) [extracellular space] <-> Hesperetin 3-O-Glucuronide (Aglycone Of Hesperidin) [periplasm]

634. Glucuronate transport in via proton symport Hesperetin 3-O-Glucuronide (Aglycone Of Hesperidin), periplasmatic
   proton [periplasm] + Hesperetin 3-O-Glucuronide (Aglycone Of Hesperidin) [periplasm] -> proton [cytosol] + Hesperetin 3-O-Glucuronide (Aglycone Of Hesperidin) [cytosol]

635. beta-glucuronidase reaction product export Hesperetin 3-O-Glucuronide (Aglycone Of Hesperidin), periplasmatic
   Hesperetin 3-O-Glucuronide (Aglycone Of Hesperidin) [cytosol] -> Hesperetin 3-O-Glucuronide (Aglycone Of Hesperidin) [periplasm]

636. beta-glucuronidase reaction product export Hesperetin 3-O-Sulfate, periplasmatic
   Hesperetin 3-O-Sulfate [cytosol] -> Hesperetin 3-O-Sulfate [periplasm]

637. Hesperetin 3-O-Sulfate diffusion extracellular to periplasm
   Hesperetin 3-O-Sulfate [extracellular space] <-> Hesperetin 3-O-Sulfate [periplasm]

638. Hesperetin 7-O-Glucuronide 3-Sulfate diffusion extracellular to periplasm
   Hesperetin 7-O-Glucuronide 3-Sulfate [extracellular space] <-> Hesperetin 7-O-Glucuronide 3-Sulfate [periplasm]

639. Glucuronate transport in via proton symport Hesperetin 7-O-Glucuronide 3-Sulfate, periplasmatic
   proton [periplasm] + Hesperetin 7-O-Glucuronide 3-Sulfate [periplasm] -> proton [cytosol] + Hesperetin 7-O-Glucuronide 3-Sulfate [cytosol]

640. Hesperetin 7-O-Glucuronide (Aglycone Of Hesperidin) diffusion extracellular to periplasm
   Hesperetin 7-O-Glucuronide (Aglycone Of Hesperidin) [extracellular space] <-> Hesperetin 7-O-Glucuronide (Aglycone Of Hesperidin) [periplasm]

641. Glucuronate transport in via proton symport Hesperetin 7-O-Glucuronide (Aglycone Of Hesperidin), periplasmatic
   proton [periplasm] + Hesperetin 7-O-Glucuronide (Aglycone Of Hesperidin) [periplasm] -> proton [cytosol] + Hesperetin 7-O-Glucuronide (Aglycone Of Hesperidin) [cytosol]

642. beta-glucuronidase reaction product export Hesperetin 7-O-Glucuronide (Aglycone Of Hesperidin), periplasmatic
   Hesperetin 7-O-Glucuronide (Aglycone Of Hesperidin) [cytosol] -> Hesperetin 7-O-Glucuronide (Aglycone Of Hesperidin) [periplasm]

643. beta-glucuronidase reaction product export Hesperetin 7-O-Sulfate, periplasmatic
   Hesperetin 7-O-Sulfate [cytosol] -> Hesperetin 7-O-Sulfate [periplasm]

644. Hesperetin 7-O-Sulfate diffusion extracellular to periplasm
   Hesperetin 7-O-Sulfate [extracellular space] <-> Hesperetin 7-O-Sulfate [periplasm]

645. beta-glucuronidase reaction product export Hesperetin, periplasmatic
   Hesperetin [cytosol] -> Hesperetin [periplasm]

646. Hesperetin diffusion extracellular to periplasm
   Hesperetin [extracellular space] <-> Hesperetin [periplasm]

647. Hypoxanthine diffusion extracellular to periplasm
   Hypoxanthine [extracellular space] <-> Hypoxanthine [periplasm]

648. Hypoxanthine transport irreversible, periplasmatic
   Hypoxanthine [periplasm] -> Hypoxanthine [cytosol]

649. proton diffusion extracellular to periplasm
   proton [extracellular space] <-> proton [periplasm]

650. ibuprofen acyl glucuronide diffusion extracellular to periplasm
   ibuprofen acyl glucuronide [extracellular space] <-> ibuprofen acyl glucuronide [periplasm]

651. Glucuronate transport in via proton symport ibuprofen acyl glucuronide, periplasmatic
   proton [periplasm] + ibuprofen acyl glucuronide [periplasm] -> proton [cytosol] + ibuprofen acyl glucuronide [cytosol]

652. beta-glucuronidase reaction product export ibuprofen-S, periplasmatic
   ibuprofen-S [cytosol] -> ibuprofen-S [periplasm]

653. ibuprofen-S diffusion extracellular to periplasm
   ibuprofen-S [extracellular space] <-> ibuprofen-S [periplasm]

654. L-Idonate diffusion extracellular to periplasm
   L-Idonate [extracellular space] <-> L-Idonate [periplasm]

655. L-idonate transport via proton symport, reversible, periplasmatic, EC 3.6.3
   proton [periplasm] + L-Idonate [periplasm] <-> proton [cytosol] + L-Idonate [cytosol]

656. L-isoleucine diffusion extracellular to periplasm
   L-isoleucine [extracellular space] <-> L-isoleucine [periplasm]

657. L-isoleucine transport via ABC system, periplasmatic
   ATP [cytosol] + Water [cytosol] + L-isoleucine [periplasm] -> ADP [cytosol] + proton [cytosol] + L-isoleucine [cytosol] + hydrogenphosphate [cytosol]

658. L-isoleucine reversible transport via proton symport, periplasmatic
   proton [periplasm] + L-isoleucine [periplasm] <-> proton [cytosol] + L-isoleucine [cytosol]

659. Indomethacin Glucuronide diffusion extracellular to periplasm
   Indomethacin Glucuronide [extracellular space] <-> Indomethacin Glucuronide [periplasm]

660. Glucuronate transport in via proton symport Indomethacin Glucuronide, periplasmatic
   proton [periplasm] + Indomethacin Glucuronide [periplasm] -> proton [cytosol] + Indomethacin Glucuronide [cytosol]

661. beta-glucuronidase reaction product export Indomethacin, periplasmatic
   Indomethacin [cytosol] -> Indomethacin [periplasm]

662. Indomethacin diffusion extracellular to periplasm
   Indomethacin [extracellular space] <-> Indomethacin [periplasm]

663. indole-3-acetate diffusion extracellular to periplasm
   indole-3-acetate [extracellular space] <-> indole-3-acetate [periplasm]

664. Indole-3-acetate transport in via proton symport reversible, periplasmatic
   proton [periplasm] + indole-3-acetate [periplasm] <-> proton [cytosol] + indole-3-acetate [cytosol]

665. Indole diffusion extracellular to periplasm
   Indole [extracellular space] <-> Indole [periplasm]

666. Indole transport via proton symport, reversible, periplasmatic
   proton [periplasm] + Indole [periplasm] <-> proton [cytosol] + Indole [cytosol]

667. Inosine diffusion extracellular to periplasm
   Inosine [extracellular space] <-> Inosine [periplasm]

668. Inosine Transport in via Proton Symport, Reversible, periplasmatic
   proton [periplasm] + Inosine [periplasm] <-> proton [cytosol] + Inosine [cytosol]

669. Indanyl Glucuronide M1 diffusion extracellular to periplasm
   Indanyl Glucuronide M1 [extracellular space] <-> Indanyl Glucuronide M1 [periplasm]

670. Glucuronate transport in via proton symport Indanyl Glucuronide M1, periplasmatic
   proton [periplasm] + Indanyl Glucuronide M1 [periplasm] -> proton [cytosol] + Indanyl Glucuronide M1 [cytosol]

671. beta-glucuronidase reaction product export Indinavir, periplasmatic
   Indinavir [cytosol] -> Indinavir [periplasm]

672. Indinavir diffusion extracellular to periplasm
   Indinavir [extracellular space] <-> Indinavir [periplasm]

673. Isethionic acid diffusion extracellular to periplasm
   Isethionic acid [extracellular space] <-> Isethionic acid [periplasm]

674. isethionate transport via ABC system, periplasmatic
   ATP [cytosol] + Water [cytosol] + Isethionic acid [periplasm] -> ADP [cytosol] + proton [cytosol] + Isethionic acid [cytosol] + hydrogenphosphate [cytosol]

675. Isosorbide 5-Mononitrate 2-Beta-D-Glucuronide diffusion extracellular to periplasm
   Isosorbide 5-Mononitrate 2-Beta-D-Glucuronide [extracellular space] <-> Isosorbide 5-Mononitrate 2-Beta-D-Glucuronide [periplasm]

676. Glucuronate transport in via proton symport Isosorbide 5-Mononitrate 2-Beta-D-Glucuronide, periplasmatic
   proton [periplasm] + Isosorbide 5-Mononitrate 2-Beta-D-Glucuronide [periplasm] -> proton [cytosol] + Isosorbide 5-Mononitrate 2-Beta-D-Glucuronide [cytosol]

677. beta-glucuronidase reaction product export Isosorbide 5-Mononitrate, periplasmatic
   Isosorbide 5-Mononitrate [cytosol] -> Isosorbide 5-Mononitrate [periplasm]

678. Isosorbide 5-Mononitrate  diffusion extracellular to periplasm
   Isosorbide 5-Mononitrate [extracellular space] <-> Isosorbide 5-Mononitrate [periplasm]

Subsystem: Transport, periplasmatic